33034.0 (lanl/friendlyNets): Amino sugar and nucleotide sugar metabolism
Organism: Anaerococcus prevotii
10 reactions and 7 genes.
The model file names no subsystems; reactions are grouped by the subsystem or pathway that their identifiers have in BiGG, VMH, KEGG or MetaCyc, so a group may be only a fragment of its pathway.

reaction | equation | compartment | EC | gene rule | PMID
rxn08044_c0: N-acetylmuramate 6-phosphate hydro-lyase (N-acetyl-D-glucosamine 6-phosphate forming) | MurNAc 6-phosphate + H2O <-> D-Lactate + H+ + N-Acetyl-D-glucosamine 6-phosphate | cytosol | 4.2.1.126 | SUU95236.1 | -
rxn01484_c0: N-Acetyl-D-glucosamine-6-phosphate amidohydrolase | N-Acetyl-D-glucosamine 6-phosphate + H2O <-> Acetate + D-Glucosamine phosphate | cytosol | 3.5.1.25 | SUU93682.1 | -
rxn00552_c0: D-glucosamine-6-phosphate aminohydrolase (ketol isomerizing) | H2O + D-Glucosamine phosphate -> NH3 + D-fructose-6-phosphate | cytosol | 3.5.99.6 | SUU95349.1 | -
rxn01485_c0: D-Glucosamine 1-phosphate 1,6-phosphomutase | D-Glucosamine1-phosphate <-> D-Glucosamine phosphate | cytosol | 5.4.2.10 | SUU94852.1 | -
rxn02285_c0: UDP-N-acetylmuramate:NADP+ oxidoreductase | UDP-MurNAc + NADP <-> UDP-N-acetylglucosamine enolpyruvate + NADPH + H+ | cytosol | 1.1.1.158, 1.3.1.98 | SUU94273.1 | -
rxn03638_c0: Acetyl-CoA:D-glucosamine-1-phosphate N-acetyltransferase | D-Glucosamine1-phosphate + Acetyl-CoA -> N-Acetyl-D-glucosamine1-phosphate + CoA + H+ | cytosol | 2.3.1.157 | SUU94671.1 and SUU94671.1 | -
rxn00293_c0: UTP:N-acetyl-alpha-D-glucosamine-1-phosphate uridylyltransferase | UTP + N-Acetyl-D-glucosamine1-phosphate -> PPi + UDP-N-acetylglucosamine | cytosol | 2.7.7.23 | SUU94671.1 and SUU94671.1 | -
rxn00461_c0: Phosphoenolpyruvate:UDP-N-acetyl-D-glucosamine 1-carboxyvinyl-transferase | UDP-N-acetylglucosamine + Phosphoenolpyruvate -> Phosphate + UDP-N-acetylglucosamine enolpyruvate | cytosol | 2.5.1.7 | SUU94460.1 | -
rxn00295_c0: UDP-N-acetyl-D-glucosamine 4-epimerase | UDP-N-acetylglucosamine -> UDP-N-acetyl-D-galactosamine | cytosol | 5.1.3.2, 5.1.3.7 | - | -
rxn00297_c0: UDP-N-acetyl-D-glucosamine 2-epimerase | UDP-N-acetylglucosamine -> UDP-N-acetyl-D-mannosamine | cytosol | 5.1.3.14 | - | -